Cysteine and methionine metabolism in an organism or community that the file does not name
Subsystem of bin32.mdl (vicru93/Community-scale-metabolic-modelling-in-AD), a genome-scale metabolic model of an organism or community that the file does not name. It holds 13 reactions and 18 genes.
The model file names no subsystems; reactions are grouped by the subsystem or pathway that their identifiers have in BiGG, VMH, KEGG or MetaCyc, so a group may be only a fragment of its pathway.

1. acetyl-CoA:L-serine O-acetyltransferase (rxn00423_c0), EC 2.3.1.30
   Acetyl-CoA + L-Serine -> CoA + O-Acetyl-L-serine  (cytosol)
   Genes: bin32.fa_assembly.RAST.CDS.1155_mRNA and bin32.fa_assembly.RAST.CDS.1155

2. O3-acetyl-L-serine:hydrogen-sulfide 2-amino-2-carboxyethyltransferase (rxn00649_c0), EC 2.5.1.47, 2.5.1.65
   H2S + O-Acetyl-L-serine -> Acetate + L-Cysteine  (cytosol)
   Genes: bin32.fa_assembly.RAST.CDS.1154 and bin32.fa_assembly.RAST.CDS.1154_mRNA

3. L-Cysteine:2-oxoglutarate aminotransferase (rxn00647_c0), EC 2.6.1.1, 2.6.1.3
   2-Oxoglutarate + L-Cysteine <-> L-Glutamate + Mercaptopyruvate  (cytosol)
   Genes: bin32.fa_assembly.RAST.CDS.1004 and bin32.fa_assembly.RAST.CDS.1888_mRNA and bin32.fa_assembly.RAST.CDS.1888

4. L-Cysteate:2-oxoglutarate aminotransferase (rxn01757_c0), EC 2.6.1.1
   2-Oxoglutarate + L-Cysteate <-> L-Glutamate + 3-Sulfopyruvate  (cytosol)
   Genes: bin32.fa_assembly.RAST.CDS.1004 and bin32.fa_assembly.RAST.CDS.1888_mRNA and bin32.fa_assembly.RAST.CDS.1888

5. 2-keto-4-methylthiobutyrate transamination (rxn05108_c0), EC 2.6.1.57, 2.6.1.5
   L-Glutamate + 4-methylthio 2-oxobutyrate -> 2-Oxoglutarate + L-Methionine  (cytosol)

6. ATP:L-methionine S-adenosyltransferase (rxn00126_c0), EC 2.5.1.6
   H2O + ATP + L-Methionine -> Phosphate + PPi + S-Adenosyl-L-methionine + H+  (cytosol)
   Genes: bin32.fa_assembly.RAST.CDS.1853_mRNA and bin32.fa_assembly.RAST.CDS.1853

7. S-Adenosyl-L-methionine:L-homocysteine S-methyltransferase (rxn00452_c0), EC 2.1.1.10
   S-Adenosyl-L-methionine + Homocysteine -> S-Adenosyl-homocysteine + L-Methionine + H+  (cytosol)

8. S-Adenosyl-L-homocysteine hydrolase (rxn00141_c0), EC 3.3.1.1
   H2O + S-Adenosyl-homocysteine -> Homocysteine + Adenosine  (cytosol)
   Genes: bin32.fa_assembly.RAST.CDS.1393 and bin32.fa_assembly.RAST.CDS.1393_mRNA

9. L-methionine:oxidized-thioredoxin S-oxidoreductase (rxn06077_c0), EC 1.8.4.14, 1.8.4.13
   H2O + L-Methionine + trdox <-> L-Methionine S-oxide + trdrd  (cytosol)
   Genes: bin32.fa_assembly.RAST.CDS.1897 or (bin32.fa_assembly.RAST.CDS.2012 and bin32.fa_assembly.RAST.CDS.2012_mRNA)

10. (R)-2-hydroxyacid:NAD+ oxidoreductase (rxn04934_c0), EC 1.1.1.272, 1.1.1.337
   NAD + (2R)-3-Sulfolactate <-> NADH + H+ + 3-Sulfopyruvate  (cytosol)
   Genes: bin32.fa_assembly.RAST.CDS.864_mRNA and bin32.fa_assembly.RAST.CDS.864

11. S-methyl-5'-thioadenosine:phosphate S-methyl-5-thio-alpha-D-ribosyl-transferase (rxn01022_c0), EC 2.4.2.28
   Phosphate + 5-Methylthioadenosine -> Adenine + methylthioribose-1-phosphate  (cytosol)

12. 5-Methylthio-5-deoxy-D-ribose-1-phosphate ketol-isomerase (rxn03057_c0), EC 5.3.1.23
   methylthioribose-1-phosphate <-> methylthioribulose-1-phosphate  (cytosol)
   Genes: bin32.fa_assembly.RAST.CDS.1390 and bin32.fa_assembly.RAST.CDS.1390_mRNA

13. S-Methyl-5-thio-D-ribulose-1-phosphate hydro-lyase (rxn05104_c0), EC 4.2.1.109
   methylthioribulose-1-phosphate -> 2,3-diketo5-methylthio-1-phosphopentane + H2O  (cytosol)